Chloroalkane and chloroalkene degradation in Bifidobacterium animalis subsp. lactis BLC1
Subsystem of Path2Models BMID000000142006, a genome-scale metabolic model of Bifidobacterium animalis subsp. lactis BLC1. It holds 3 reactions and 2 genes.
The model assigns no subsystems; reactions are grouped by the KEGG pathway of their KEGG reaction, so a group may be only a fragment of its pathway. Arrows are two-way because the pipeline did not curate directions.

1. trans-3-Chloro-2-propene-1-ol:NAD+ oxidoreductase, EC 1.1.1.1
   H(+) + NADH(2-) + trans-3-Chloroallyl aldehyde <-> 3-chloroprop-2-en-1-ol + NAD(+)  (intracellular)
   Genes: BLC1_0360

2. cis-3-chloro-2-propene-1-ol:NAD+ oxidoreductase, EC 1.1.1.1
   H(+) + NADH(2-) + cis-3-Chloroallyl aldehyde <-> cis-3-chloroprop-2-en-1-ol + NAD(+)  (intracellular)
   Genes: BLC1_0360

3. Chloroacetic acid halidohydrolase, EC 3.8.1.10, 3.8.1.2, 3.8.1.3, 3.8.1.9
   H(+) + glycolate + Cl(-) <-> chloroacetate + H2O  (intracellular)
   Genes: BLC1_0459